Transport in Gardnerella vaginalis
Subsystem of 2702.466 (emmamglass/bacterialvaginosis_interactions), a genome-scale metabolic model of Gardnerella vaginalis. It holds 75 reactions.
The model file names no subsystems; reactions are grouped by the subsystem or pathway that their identifiers have in BiGG, VMH, KEGG or MetaCyc, so a group may be only a fragment of its pathway.

reaction | equation | compartment | EC | gene rule | PMID
rxn30532_c: Trithionate Reductase | Trithionate [extracellular] + Ubiquinol-8 [extracellular] <-> Ubiquinone-8 [cytosol] + Sulfite [cytosol] + H2S2O3 [cytosol] | several | - | - | -
rxn30531_c: Trithionate Reductase | Menaquinol 8 [extracellular] + Trithionate [extracellular] <-> Menaquinone 8 [cytosol] + Sulfite [cytosol] + H2S2O3 [cytosol] | several | - | - | -
rxn10604_c: sulfate transport exchange via proton symport | H+ [extracellular] + Sulfite [extracellular] <-> H+ [cytosol] + Sulfite [cytosol] | several | - | - | -
rxn13752_c: Tetrathionate Reductase | Tetrathionate [extracellular] + methymenaquinol 7 [extracellular] <-> 2 H2S2O3 [cytosol] + methylmenaquinone 7 [cytosol] | several | - | - | -
rxn13746_c: Sulfite Reductase (methylmenaquinone) | Sulfite [extracellular] + 3 methymenaquinol 7 [extracellular] <-> 3 methylmenaquinone 7 [cytosol] + 3 H2O [cytosol] + H2S [cytosol] | several | - | - | -
rxn13703_c: Fe (III) Reductase (methylmenaquinone 7: 2H per 2 e-) | 2 fe3 [extracellular] + methymenaquinol 7 [extracellular] <-> 2 Fe2+ [cytosol] + 2 H+ [cytosol] + methylmenaquinone 7 [cytosol] | several | - | - | -
rxn13679_c: Co(III) Reductase: S. oneidensis | methymenaquinol 7 [extracellular] + 2 Co3+ [extracellular] <-> 2 H+ [cytosol] + 2 Co2+ [cytosol] + methylmenaquinone 7 [cytosol] | several | - | - | -
rxn08241_c: cobalt (Co+2) transport via diffusion (extracellular to periplasm) | Co2+ [extracellular] <-> Co2+ [cytosol] | several | - | - | -
rxn32282_c: - | Malonyl-CoA [extracellular] <-> Malonyl-CoA [cytosol] | several | - | - | -
rxn09342_c: UDP-N-acetyl-D-glucosamine transport via diffusion (extracellular to periplasm) | UDP-N-acetylglucosamine [extracellular] <-> UDP-N-acetylglucosamine [cytosol] | several | - | - | -
rxn08533_c: Fructoselysine transport via proton symport (periplasm) | fructoselysine [extracellular] + H+ [extracellular] <-> fructoselysine [cytosol] + H+ [cytosol] | several | - | - | -
rxn13157_c: Acyl-[acyl-carrier-protein] transporter, mitochondrial | hexadecanoyl-acp [extracellular] <-> hexadecanoyl-acp [cytosol] | several | - | - | -
rxn29194_c: TRANS-RXN0-466.cp | (E)-Cinnamate [extracellular] <-> (E)-Cinnamate [cytosol] | several | - | - | -
rxn33646_c: all-trans-Octaprenyl diphosphate | Farnesylfarnesylgeraniol [extracellular] <-> Farnesylfarnesylgeraniol [cytosol] | several | - | - | -
rxn11317_c: 3Mop Reversible Trasport | 3MOP [extracellular] <-> 3MOP [cytosol] | several | - | - | -
rxn08186_c: calcium (Ca+2) transport via diffusion (extracellular to periplasm) | Ca2+ [extracellular] <-> Ca2+ [cytosol] | several | - | - | -
rxn29220_c: TRANS-RXN0-480.cp | Selenocysteine [extracellular] <-> Selenocysteine [cytosol] | several | - | - | -
rxn32296_c: - | Lotaustralin [extracellular] <-> Lotaustralin [cytosol] | several | - | - | -
rxn09002_c: Nitrate reductase (Menaquinol-8) (periplasm) | H+ [extracellular] + Nitrate [extracellular] + Menaquinol 8 [extracellular] -> H2O [cytosol] + Nitrite [cytosol] + Menaquinone 8 [cytosol] | several | 1.7.99.4 | - | -
rxn05625_c: Nitrite Transport In Via Proton Symport, Reversible | Nitrite [extracellular] + H+ [extracellular] <-> H+ [cytosol] + Nitrite [cytosol] | several | - | - | -
rxn09851_c: fatty acid peroxisomal transport via ABC system | Tetradecenoyl-CoA [extracellular] + H2O [extracellular] + ATP [cytosol] <-> Tetradecenoyl-CoA [cytosol] + ADP [cytosol] + Phosphate [cytosol] + H+ [cytosol] | several | - | - | -
rxn08233_c: Chloride/Proton Antiport | 2 Cl- [extracellular] + H+ [extracellular] <-> H+ [cytosol] + 2 Cl- [cytosol] | several | - | - | -
rxn34518_c: Dicarboxylate/tricarboxylate carrier (oaa:cit) | Oxaloacetate [extracellular] + Citrate [extracellular] <-> Citrate [cytosol] + Oxaloacetate [cytosol] | several | - | - | -
rxn30267_c: Dipeptide transport (ala-leu) | L-ala-L-leu [extracellular] <-> L-ala-L-leu [cytosol] | several | - | - | -
rxn09716_c: Quinolinate reversible mitochondrial transport | Quinolinate [extracellular] <-> Quinolinate [cytosol] | several | - | - | -
rxn09018_c: nitrite Reductase (Ubiquinole-8, periplasm) | H+ [extracellular] + Nitrite [extracellular] + 3 Ubiquinol-8 [extracellular] -> 2 H2O [cytosol] + NH3 [cytosol] + 3 Ubiquinone-8 [cytosol] | several | - | - | -
rxn30265_c: Dipeptide transport (ala-his) | L-ala-L-his [extracellular] <-> L-ala-L-his [cytosol] | several | - | - | -
rxn09789_c: 5-Methyltetrahydrofolate mitochondrial transport via diffusion | 5-Methyltetrahydrofolate [extracellular] <-> 5-Methyltetrahydrofolate [cytosol] | several | - | - | -
rxn29456_c: Trans-Rxnavi-26433.Ce.Brachyexp.Cpd0-1133_Cpd0-1133 | Celloheptaose [extracellular] <-> Celloheptaose [cytosol] | several | - | - | -
rxn29218_c: TRANS-RXN0-478.cp | Selenate [extracellular] + H2O [extracellular] + ATP [cytosol] <-> ADP [cytosol] + Phosphate [cytosol] + H+ [cytosol] + Selenate [cytosol] | several | - | - | -
rxn09842_c: fatty acid peroxisomal transport | tetracosanoate [extracellular] <-> tetracosanoate [cytosol] | several | - | - | -
rxn09190_c: L-Prolinylglycine transport via diffusion (extracellular to periplasm) | L-Prolinylglycine [extracellular] <-> L-Prolinylglycine [cytosol] | several | - | - | -
rxn30258_c: L-cystine transport | (2R)-2-azaniumyl-4-{[(2R)-2-azaniumyl-2-carboxylatoethyl]sulfanyl}butanoate [extracellular] <-> (2R)-2-azaniumyl-4-{[(2R)-2-azaniumyl-2-carboxylatoethyl]sulfanyl}butanoate [cytosol] | several | - | - | -
rxn31570_c: Intracellular_FADH2_transport | FADH2 [extracellular] <-> FADH2 [cytosol] | several | - | - | -
rxn08562_c: glycerophoglycerol transport via diffusion (extracellular to periplasm) | Glycerophosphoglycerol [extracellular] <-> Glycerophosphoglycerol [cytosol] | several | - | - | -
rxn09768_c: Dihydropteroate mitochondrial transport via diffusion | Dihydropteroate [extracellular] <-> Dihydropteroate [cytosol] | several | - | - | -
rxn12545_c: 3-Oxalomalate transport via proton symport | 3-Oxalomalate [extracellular] + 3 H+ [extracellular] <-> 3 H+ [cytosol] + 3-Oxalomalate [cytosol] | several | - | - | -
rxn38795_c: hydroxymethyldihydropterin transport | 6-hydroxymethyl dihydropterin [extracellular] <-> 6-hydroxymethyl dihydropterin [cytosol] | several | - | - | -
rxn30281_c: Dipeptide transport (met-ala) | L-met-L-ala [extracellular] <-> L-met-L-ala [cytosol] | several | - | - | -
rxn30509_c: Oxaloacetate Decarboxylase (na pump) | Oxaloacetate [extracellular] + H+ [extracellular] + 2 Na+ [extracellular] <-> CO2 [cytosol] + Pyruvate [cytosol] + 2 Na+ [cytosol] | several | - | - | -
rxn08303_c: dAMP transport via diffusion (extracellular to periplasm) | dAMP [extracellular] <-> dAMP [cytosol] | several | - | - | -
rxn13121_c: Transport of dethiobiotin, mitochondrial | Dethiobiotin [extracellular] <-> Dethiobiotin [cytosol] | several | - | - | -
rxn08947_c: manganese transport in via permease (no H+) | Mn2+ [extracellular] <-> Mn2+ [cytosol] | several | - | - | -
rxn09278_c: sulfoaceate transport via diffusion (extracellular to periplasm) | Sulfoacetate [extracellular] <-> Sulfoacetate [cytosol] | several | - | - | -
rxn13396_c: sphinganine 1-phosphate endoplasmic reticular transport | Sphinganine 1-phosphate [extracellular] <-> Sphinganine 1-phosphate [cytosol] | several | - | - | -
rxn33265_c: - | Canavanine [extracellular] <-> Canavanine [cytosol] | several | - | - | -
rxn30277_c: Dipeptide transport (gly-asn) | gly-L-asn [extracellular] <-> gly-L-asn [cytosol] | several | - | - | -
rxn13152_c: Acyl-[acyl-carrier-protein] transporter, mitochondrial | Acetyl-ACP [extracellular] <-> Acetyl-ACP [cytosol] | several | - | - | -
rxn09639_c: squalene endoplamic reticular transport | Supraene [extracellular] <-> Supraene [cytosol] | several | - | - | -
rxn09729_c: panthetheine 4'-phosphate reversible mitochondrial transport | Phosphopantetheine [extracellular] <-> Phosphopantetheine [cytosol] | several | - | - | -
rxn29219_c: TRANS-RXN0-479.cp | Selenite [extracellular] + H2O [extracellular] + ATP [cytosol] <-> ADP [cytosol] + Phosphate [cytosol] + H+ [cytosol] + Selenite [cytosol] | several | - | - | -
rxn30269_c: Dipeptide transport (ala-gln) | L-ala-L-gln [extracellular] <-> L-ala-L-gln [cytosol] | several | - | - | -
rxn13096_c: Mitochondrial thiamine pyrophosphate carrier 1 | TPP [extracellular] <-> TPP [cytosol] | several | - | - | -
rxn08004_c: LalaDgluMdap (tripeptide) transport via diffusion (extracellular to periplasm) | L-alanine-D-glutamate-meso-2,6-diaminoheptanedioate [extracellular] <-> L-alanine-D-glutamate-meso-2,6-diaminoheptanedioate [cytosol] | several | - | - | -
rxn05616_c: magnesium transport in/out via permease (no H+) | Mg [extracellular] <-> Mg [cytosol] | several | 1.A.35.-.- | - | -
rxn13290_c: farnesyl diphosphate transport (mitochondrial) | Farnesyldiphosphate [extracellular] <-> Farnesyldiphosphate [cytosol] | several | - | - | -
rxn46214_c: Cotransport of L-leucine and H+ | 2 H+ [extracellular] + 2 L-Leucine [extracellular] <-> 2 H+ [cytosol] + 2 L-Leucine [cytosol] | several | - | - | -
rxn05222_c: tryptophan uptake | L-Tryptophan [extracellular] <-> L-Tryptophan [cytosol] | several | - | - | -
rxn09339_c: L-tyrosine transport via diffusion (extracellular to periplasm) | L-Tyrosine [extracellular] <-> L-Tyrosine [cytosol] | several | - | - | -
rxn08747_c: L-isoleucine transport via diffusion (extracellular to periplasm) | L-Isoleucine [extracellular] <-> L-Isoleucine [cytosol] | several | - | - | -
rxn42988_c: Cotransport of L-serine and H+ | 2 L-Serine [extracellular] + 2 H+ [extracellular] <-> 2 L-Serine [cytosol] + 2 H+ [cytosol] | several | - | - | -
rxn09306_c: L-threonine  via sodium symport (periplasm) | L-Threonine [extracellular] + Na+ [extracellular] <-> L-Threonine [cytosol] + Na+ [cytosol] | several | - | - | -
rxn34357_c: Aspartate:Na+ symporter | L-Aspartate [extracellular] + Na+ [extracellular] <-> L-Aspartate [cytosol] + Na+ [cytosol] | several | - | - | -
rxn05242_c: L-Valine Transport In Via Sodium Symport | L-Valine [extracellular] + Na+ [extracellular] <-> L-Valine [cytosol] + Na+ [cytosol] | several | - | - | -
rxn47471_c: Cotransport of L-methionine and H+ | 2 L-Methionine [extracellular] + 2 H+ [extracellular] <-> 2 L-Methionine [cytosol] + 2 H+ [cytosol] | several | - | - | -
rxn08612_c: D-glucose transport via PEP:Pyr PTS (periplasm) | D-Glucose [extracellular] + Phosphoenolpyruvate [cytosol] -> Pyruvate [cytosol] + D-glucose-6-phosphate [cytosol] | several | - | - | -
rxn05305_c: L-Lysine Transport Out Via Proton Antiport Reversible | L-Lysine [extracellular] + H+ [extracellular] <-> L-Lysine [cytosol] + H+ [cytosol] | several | - | - | -
rxn47074_c: Cotransport of L-cysteine and H+ | 2 H+ [extracellular] + 2 L-Cysteine [extracellular] <-> 2 H+ [cytosol] + 2 L-Cysteine [cytosol] | several | - | - | -
rxn47859_c: Cotransport of L-alanine and H+ | 2 L-Alanine [extracellular] + 2 H+ [extracellular] <-> 2 L-Alanine [cytosol] + 2 H+ [cytosol] | several | - | - | -
rxn27379_c: sodium independent glutamine/arginine exchange | L-Arginine [extracellular] + L-Glutamine [extracellular] <-> L-Arginine [cytosol] + L-Glutamine [cytosol] | several | - | - | -
rxn34491_c: Asparagine/Na+ symporter | L-Asparagine [extracellular] + Na+ [extracellular] <-> L-Asparagine [cytosol] + Na+ [cytosol] | several | - | - | -
rxn40745_c: Cotransport of L-phenylalanine and H+ | 2 L-Phenylalanine [extracellular] + 2 H+ [extracellular] <-> 2 L-Phenylalanine [cytosol] + 2 H+ [cytosol] | several | - | - | -
rxn42058_c: Cotransport of L-glycine and H+ | 2 Glycine [extracellular] + 2 H+ [extracellular] <-> 2 Glycine [cytosol] + 2 H+ [cytosol] | several | - | - | -
rxn44825_c: Cotransport of L-histidine and H+ | 2 H+ [extracellular] + 2 L-Histidine [extracellular] <-> 2 H+ [cytosol] + 2 L-Histidine [cytosol] | several | - | - | -
rxn32502_c: - | L-Glutamate [extracellular] + L-Proline [extracellular] <-> L-Glutamate [cytosol] + L-Proline [cytosol] | several | - | - | -